One subsystem of 999420.3 (emmamglass/ProbioticsAndWomensHealth), a genome-scale metabolic model of Parabacteroides merdae CL03T12C32: 28 reactions and 27 genes.
The model file names no subsystems; reactions are grouped by the subsystem or pathway that their identifiers have in BiGG, VMH, KEGG or MetaCyc, so a group may be only a fragment of its pathway.
The model names genes by KEGG entries, such as acf:AciM339_0622. These are probably homologs, not this organism's own genes.

1. L-erythro-4-Hydroxyglutamate:2-oxoglutarate aminotransferase, EC 2.6.1.1, 2.6.1.23
   (2S,4R)-2-amino-4-hydroxypentanedioate + 2-Oxoglutarate <-> (2R)-2-hydroxy-4-oxopentanedioate + L-Glutamate  (cytosol)
   Genes: acf:AciM339_0622 or pdi:BDI_3491 or pdi:BDI_2026 or cdrk:B9W14_05755

2. L-Glutamate 5-semialdehyde:NAD+ oxidoreductase, EC 1.2.1.88, 1.5.1.12
   H2O + NAD + L-Glutamate5-semialdehyde <-> NADH + L-Glutamate + 2 H+  (cytosol)
   Genes: cyp:PCC8801_0117 or pdi:BDI_2252

3. Amino-Acid N-Acetyltransferase, EC 2.3.1.1
   Acetyl-CoA + L-Glutamate -> N-Acetyl-L-glutamate + CoA + H+  (cytosol)
   Genes: ade:Adeh_1022

4. ACETYLGLUTKIN-RXN, EC 2.7.2.8
   ATP + N-Acetyl-L-glutamate <-> ADP + n-acetylglutamyl-phosphate  (cytosol)
   Genes: pdi:BDI_0488

5. N-Acetyl-G-Glutamyl-Phosphate Reductase, Irreversible, Mitochondrial, EC 1.2.1.38
   n-acetylglutamyl-phosphate + NADPH + H+ <-> NADP + Phosphate + 2-Acetamido-5-oxopentanoate  (cytosol)
   Genes: parc:CI960_03450

6. 2-N-acetyl-L-ornithine:2-oxoglutarate 5-aminotransferase, EC 2.6.1.11
   2-Oxoglutarate + N-Acetylornithine <-> 2-Acetamido-5-oxopentanoate + L-Glutamate  (cytosol)
   Genes: pdi:BDI_0067

7. ATP-L-glutamate 5-phosphotransferase, EC 2.7.2.11
   ATP + L-Glutamate <-> ADP + L-Glutamyl 5-phosphate  (cytosol)
   Genes: pdi:BDI_2256

8. Glutamate-5-Semialdehyde Dehydrogenase, Glyoxysome, EC 1.2.1.41
   L-Glutamyl 5-phosphate + NADPH + H+ -> L-Glutamate5-semialdehyde + NADP + Phosphate  (cytosol)
   Genes: pdi:BDI_2257

9. L-Ornithine:2-oxo-acid aminotransferase, EC 2.6.1.13
   2-Oxoglutarate + Ornithine <-> L-Glutamate + L-Glutamate5-semialdehyde  (cytosol)
   Genes: pdi:BDI_2673

10. L-erythro-4-Hydroxyglutamate:NAD+ oxidoreductase, EC 1.5.1.12, 1.5.99.8
   4-Hydroxy-L-glutamate + NADH + 2 H+ <-> L-4-Hydroxyglutamatesemialdehyde + H2O + NAD  (cytosol)
   Genes: cyp:PCC8801_0117 or pdi:BDI_2252

11. carboxyspermidine carboxy-lyase (spermidine-forming), EC 4.1.1.-, 4.1.1.96
   (2S)-2-amino-5-[(3-aminopropyl)amino]pentanoate + H+ -> Spermidine + CO2  (cytosol)
   Genes: pdi:BDI_0940

12. carboxynorspermidine carboxy-lyase (norspermidine-forming), EC 4.1.1.-, 4.1.1.96
   (2S)-2-amino-4-[(3-aminopropyl)amino]butanoate + H+ -> Bis(3-aminopropyl)amine + CO2  (cytosol)
   Genes: pdi:BDI_0940

13. 4-Guanidinobutanamide amidohydrolase, EC 3.5.1.4
   4-Guanidinobutanamide + H2O -> 4-Guanidinobutanoate + NH3  (cytosol)
   Genes: lagg:B0E33_10030

14. N-acetyl-L-citrulline amidohydrolase, EC 3.5.1.16
   N-Acetyl-L-citrulline + H2O <-> Citrulline + Acetate  (cytosol)
   Genes: parc:CI960_21690

15. 2-N-acetyl-L-ornithine amidohydrolase, EC 3.5.1.14, 3.5.1.16
   N-Acetylornithine + H2O <-> Ornithine + Acetate  (cytosol)
   Genes: parc:CI960_21690

16. Ornithine Decarboxylase, EC 4.1.1.17
   Ornithine + H+ -> CO2 + Putrescine  (cytosol)
   Genes: nsh:GXM_10276

17. Acetyl-Coa:Putrescine N-Acetyltransferase, EC 2.3.1.57
   Putrescine + Acetyl-CoA -> N-Acetylputrescine + CoA + H+  (cytosol)
   Genes: pdi:BDI_1432 or bgy:BGLY_2502

18. ARGINASE-RXN, EC 3.5.3.1
   H2O + L-Arginine <-> Ornithine + Urea  (cytosol)
   Genes: pdi:BDI_2672

19. 1-pyrroline-5-carboxylate reductase, EC 1.5.1.2
   L-Proline + NADP <-> NADPH + 2 H+ + 1-Pyrroline-5-carboxylate  (cytosol)
   Genes: pdi:BDI_2250

20. 1-pyrroline-5-carboxylate reductase, EC 1.5.1.2
   NAD + L-Proline <-> NADH + 2 H+ + 1-Pyrroline-5-carboxylate  (cytosol)
   Genes: pdi:BDI_2250

21. HPROa, EC 1.5.1.2
   trans-4-Hydroxy-L-proline + NAD <-> 3-Hydroxy-L-1-pyrroline-5-carboxylate + NADH + 2 H+  (cytosol)
   Genes: pdi:BDI_2250

22. L-hydroxyproline dehydrogenase (NADP), EC 1.5.1.2
   NADP + trans-4-Hydroxy-L-proline <-> NADPH + 2 H+ + 3-Hydroxy-L-1-pyrroline-5-carboxylate  (cytosol)
   Genes: pdi:BDI_2250

23. carbamoyl-phosphate:N2-succinyl-L-ornithine carbamoyltransferase, EC 2.1.3.11
   N2-Succinyl-L-ornithine + Carbamoylphosphate -> N-Succinyl-L-citrulline + Phosphate + H+  (cytosol)
   Genes: parc:CI960_17480

24. Proline Racemase, EC 5.1.1.4
   L-Proline -> D-Proline  (cytosol)
   Genes: hdi:HDIA_0807

25. Creatinine iminohydrolase, EC 3.5.4.1, 3.5.4.21
   Creatinine + H2O + H+ <-> N-Methylhydantoin + NH3  (cytosol)
   Genes: loki:Lokiarch_40350

26. ARGDC, EC 4.1.1.19
   L-Arginine + H+ <-> Agmatine + CO2  (cytosol)
   Genes: bvu:BVU_1337

27. AGMATINE-DEIMINASE-RXN, EC 3.5.3.12
   H2O + Agmatine -> NH3 + N-Carbamoylputrescine  (cytosol)
   Genes: pdi:BDI_1176

28. N-Carbamoylputrescine amidohydrolase, EC 3.5.1.53
   N-Carbamoylputrescine + H2O + 2 H+ -> CO2 + NH3 + Putrescine  (cytosol)
   Genes: parc:CI960_09590

Genes: acf:AciM339_0622, pdi:BDI_3491, pdi:BDI_2026, cdrk:B9W14_05755, pdi:BDI_2257, cyp:PCC8801_0117, pdi:BDI_2252, pdi:BDI_1432, bgy:BGLY_2502, ade:Adeh_1022, pdi:BDI_0940, lagg:B0E33_10030, parc:CI960_21690, nsh:GXM_10276, pdi:BDI_2256, pdi:BDI_0067, parc:CI960_09590, pdi:BDI_2250, parc:CI960_03450, pdi:BDI_2673, parc:CI960_17480, hdi:HDIA_0807, loki:Lokiarch_40350, pdi:BDI_2672, bvu:BVU_1337, pdi:BDI_0488, pdi:BDI_1176

Subsystem: Arginine and proline metabolism